Pentose and glucuronate interconversions in Xylanibacter ruminicola
Subsystem of 839.0 (lanl/friendlyNets), a genome-scale metabolic model of Xylanibacter ruminicola. It holds 18 reactions and 17 genes.
The model file names no subsystems; reactions are grouped by the subsystem or pathway that their identifiers have in BiGG, VMH, KEGG or MetaCyc, so a group may be only a fragment of its pathway.

reaction | equation | compartment | EC | gene rule | PMID
ATP:D-xylulose 5-phosphotransferase | D-Lyxulose + ATP => D-Xylulose5-phosphate + ADP + H+ | cytosol | 2.7.1.17 | QVJ80737.1 | -
L-ribulose-5-phosphate 4-epimerase | L-ribulose-5-phosphate <=> D-Xylulose5-phosphate | cytosol | 5.1.3.4 | QVJ81602.1 | -
ATP:D-ribulose 5-phosphotransferase | D-Ribulose + ATP => ADP + H+ + D-Ribulose5-phosphate | cytosol | 2.7.1.16, 2.7.1.47 | QVJ82198.1 | -
5-Dehydro-4-deoxy-D-glucuronate ketol-isomerase | 5-Dehydro-4-deoxy-D-glucuronate <=> 2,5-Diketo-3-deoxy-D-gluconate | cytosol | 5.3.1.17 | QVJ82329.1 | -
2-Dehydro-3-deoxy-D-gluconate:NAD+ 5-oxidoreductase | 2-keto-3-deoxygluconate + NAD <=> NADH + H+ + 2,5-Diketo-3-deoxy-D-gluconate | cytosol | 1.1.1.125, 1.1.1.127 | QVJ79937.1 | -
L-Arabinose aldose-ketose-isomerase | L-Arabinose <=> L-Ribulose | cytosol | 5.3.1.4 | QVJ81603.1 | -
ATP:L-ribulose 5-phosphotransferase | ATP + L-Ribulose => ADP + H+ + L-ribulose-5-phosphate | cytosol | 2.7.1.16 | QVJ82198.1 | -
UTP:alpha-D-glucose-1-phosphate uridylyltransferase | UTP + Glucose-1-phosphate => PPi + UDP-glucose | cytosol | 2.7.7.9 | QVJ80393.1 or QVJ81761.1 | -
UDP-glucose:NAD+ 6-oxidoreductase | 2 NAD + UDP-glucose + H2O <=> 2 NADH + UDPglucuronate + 3 H+ | cytosol | 1.1.1.22 | QVJ80391.1 or QVJ80796.1 | -
D-Galacturonate aldose-ketose-isomerase | D-Galacturonate <=> D-Tagaturonate | cytosol | 5.3.1.12 | QVJ80752.1 | -
D-Altronate:NAD+ 3-oxidoreductase | D-Altronate + NAD <=> NADH + H+ + D-Tagaturonate | cytosol | 1.1.1.58 | QVJ80497.1 | -
D-Galacturonate aldose-ketose-isomerase | galacturonate <=> D-Tagaturonate | cytosol | 5.3.1.12 | QVJ80752.1 | -
ATP:L-xylulose 1-phosphotransferase | L-Lyxulose + ATP => L-Xylulose 1-phosphate + ADP + H+ | cytosol | 2.7.1.5 | QVJ80650.1 | -
D-altronate hydro-lyase (2-dehydro-3-deoxy-D-gluconate-forming) | D-Altronate => H2O + 2-keto-3-deoxygluconate | cytosol | 4.2.1.7 | QVJ81172.1 | -
D-Mannonate:NAD+ 5-oxidoreductase | D-Mannonate + NAD <=> D-Fructuronate + NADH + H+ | cytosol | 1.1.1.57 | QVJ81326.1 | -
D-glucuronate aldose-ketose-isomerase | Glucuronate <=> D-Fructuronate | cytosol | 5.3.1.12 | QVJ80752.1 | -
D-mannonate hydro-lyase | D-Mannonate => H2O + 2-keto-3-deoxygluconate | cytosol | 4.2.1.8 | QVJ81325.1 | -
L-lyxose aldose-ketose-isomerase | L-Lyxulose <=> L-Lyxose | cytosol | 5.3.1.- | QVJ80651.1 | -

Genes: QVJ80391.1, QVJ80796.1, QVJ80737.1, QVJ81602.1, QVJ82198.1, QVJ82329.1, QVJ81603.1, QVJ80393.1, QVJ81761.1, QVJ79937.1, QVJ80752.1, QVJ80497.1, QVJ80650.1, QVJ81172.1, QVJ81326.1, QVJ81325.1, QVJ80651.1